Pathway: Shigellosis - Providencia stuartii 2017-45-35
KEGG pathway ptha05131
Organism: Providencia stuartii 2017-45-35 (Prokaryotes > Bacteria > Enterobacteria > Providencia)
Projected from a reference pathway through KEGG orthologs, so not all of it need apply to this organism.
Class: Human Diseases > Infectious disease: bacterial

## Genes
- OI982_04765: FliC/FljB family flagellin [K02406]
- OI982_02860: fimbrial protein [K07345]
- OI982_02950: type 1 fimbrial protein [K07345]
- OI982_03085: type 1 fimbrial protein [K07345]
- fimA (OI982_10580): type 1 fimbrial major subunit FimA [K07345]
- OI982_13700: type 1 fimbrial protein [K07345]
- OI982_16495: type 1 fimbrial protein [K07345]
- OI982_17360: fimbrial protein [K07345]
- OI982_18605: type 1 fimbrial protein [K07345]
- OI982_18625: fimbrial protein [K07345]
- OI982_18630: type 1 fimbrial protein [K07345]
- sctE (OI982_13380): type III secretion system translocon subunit SctE [K13285]
- OI982_13390: hypothetical protein [K13287]
- sctI (OI982_13295): type III secretion system inner rod subunit SctI [K22487]
